iBWG_1329 (pascalaldo/bigg_models_data): Transport, Outer Membrane
Organism: an organism or community that the file does not name
47 reactions and 25 genes.
The model file names no subsystems; reactions are grouped by the subsystem or pathway that their identifiers have in BiGG, VMH, KEGG or MetaCyc, so a group may be only a fragment of its pathway.

- 1,4-alpha-D-glucan [extracellular space] → 1,4-alpha-D-glucan [periplasm]. 1,4-alpha-D-glucan transport via diffusion (extracellular to periplasm) irreversible (EC 2.4.1.161), encoded by BWG_3750.
- N-Acetylneuraminate [extracellular space] ⇌ N-Acetylneuraminate [periplasm]. N-acetylneuraminate transport via diffusion (extracellular to periplasm), encoded by BWG_4009 or BWG_0781 or BWG_1989.
- Adenosine [extracellular space] ⇌ Adenosine [periplasm]. adenosine transport via diffusion (extracellular to periplasm), encoded by BWG_0293.
- Adenosylcobalamin [extracellular space] + H+ [periplasm] → Adenosylcobalamin [periplasm] + H+ [cytosol]. Adenosylcobalimin transport via ton system (extermal), encoded by BWG_3634 and (BWG_1081 and BWG_2720 and BWG_2721).
- aerobactin minus Fe3 [periplasm] + H+ [periplasm] → aerobactin minus Fe3 [extracellular space] + H+ [cytosol]. aerobactin secretion (to extracellular), no gene assigned.
- Aerobactin [extracellular space] + H+ [periplasm] → Aerobactin [periplasm] + H+ [cytosol]. aerobactin transport via ton system (extracellular), no gene assigned.
- Cobinamide [extracellular space] + H+ [periplasm] → Cobinamide [periplasm] + H+ [cytosol]. Cobinamide transport via ton system (extermal), encoded by BWG_3634 and (BWG_1081 and BWG_2720 and BWG_2721).
- Cob(I)alamin [extracellular space] + H+ [periplasm] → Cob(I)alamin [periplasm] + H+ [cytosol]. Cob(1)alamin transport via ton system (extermal), encoded by BWG_3634 and (BWG_1081 and BWG_2720 and BWG_2721).
- Chloramphenicol [periplasm] + H+ [periplasm] → Chloramphenicol [extracellular space] + H+ [cytosol]. Chloramphenicol transport via TolC system, encoded by BWG_0344 and BWG_2232 and BWG_2748.
- coprogen [extracellular space] + H+ [periplasm] → coprogen [periplasm] + H+ [cytosol]. Coprogen transport via ton system (extracellular), encoded by BWG_0950 and (BWG_1081 and BWG_2720 and BWG_2721).
- Cu+ [cytosol] + H+ [extracellular space] → Cu+ [extracellular space] + H+ [cytosol]. copper transport out via proton antiport, encoded by BWG_0443 and BWG_0444 and BWG_0445 and BWG_0446.
- Deoxyadenosine [extracellular space] ⇌ Deoxyadenosine [periplasm]. deoxyadenosine transport via diffusion (extracellular to periplasm), encoded by BWG_0293.
- Deoxycytidine [extracellular space] ⇌ Deoxycytidine [periplasm]. deoxycytidine transport via diffusion (extracellular to periplasm), encoded by BWG_0293.
- Dodecanoate (n-C12:0) [extracellular space] → Dodecanoate (n-C12:0) [periplasm]. Fatty acid (dodecanoate) transport via facilitated irreversible diffusion (extracellular to periplasm), encoded by BWG_2116.
- doxorubicin [periplasm] + H+ [periplasm] → doxorubicin [extracellular space] + H+ [cytosol]. Doxorubicin transport via TolC system, encoded by BWG_0344 and BWG_2232 and BWG_2748.
- Deoxyuridine [extracellular space] ⇌ Deoxyuridine [periplasm]. deoxyuridine transport via diffusion (extracellular to periplasm), encoded by BWG_0293.
- Fe(III)dicitrate [extracellular space] + H+ [periplasm] → Fe(III)dicitrate [periplasm] + H+ [cytosol]. ferric-dicitrate transport via ton system (extracellular), encoded by BWG_3988 and (BWG_1081 and BWG_2720 and BWG_2721).
- ferric 2,3-dihydroxybenzoylserine [extracellular space] + H+ [periplasm] → ferric 2,3-dihydroxybenzoylserine [periplasm] + H+ [cytosol]. ferric 2,3-dihydroxybenzoylserine transport via ton system (extracellular), encoded by (BWG_0658 and (BWG_1081 and BWG_2720 and BWG_2721)) or (BWG_1937 and (BWG_1081 and BWG_2720 and BWG_2721)).
- Fe(III)hydroxamate [extracellular space] + H+ [periplasm] → Fe(III)hydroxamate [periplasm] + H+ [cytosol]. Fe(III)hydroxamine transport via ton system (extracellular), encoded by BWG_0143 and (BWG_1081 and BWG_2720 and BWG_2721).
- Ferrichrome [extracellular space] + H+ [periplasm] → Ferrichrome [periplasm] + H+ [cytosol]. ferrichrome transport via ton system (extracellular), encoded by BWG_0143 and (BWG_1081 and BWG_2720 and BWG_2721).
- Fe-enterobactin [extracellular space] + H+ [periplasm] → Fe-enterobactin [periplasm] + H+ [cytosol]. Fe-enterobactin transport via ton system (extracellular), encoded by BWG_0456 and (BWG_1081 and BWG_2720 and BWG_2721).
- ferroxamine [extracellular space] + H+ [periplasm] → ferroxamine [periplasm] + H+ [cytosol]. ferroxamine transport via ton system (extracellular), encoded by BWG_0143 and (BWG_1081 and BWG_2720 and BWG_2721).
- fusidic acid [periplasm] + H+ [periplasm] → fusidic acid [extracellular space] + H+ [cytosol]. Fusidic acid transport via TolC system, encoded by BWG_0344 and BWG_2232 and BWG_2748.
- Guanine [extracellular space] ⇌ Guanine [periplasm]. Guanine transport via diffusion (extracellular to periplasm), encoded by BWG_0293.
- Hexadecanoate (n-C16:0) [extracellular space] → Hexadecanoate (n-C16:0) [periplasm]. Hexadecanoate transport via facilitated irreversible diffusion (extracellular to periplasm), encoded by BWG_2116.
- Hexadecenoate (n-C16:1) [extracellular space] → Hexadecenoate (n-C16:1) [periplasm]. Hexadecenoate transport via facilitated irreversible diffusion (extracellular to periplasm), encoded by BWG_2116.
- Inosine [extracellular space] ⇌ Inosine [periplasm]. inosine transport via diffusion (extracellular to periplasm), encoded by BWG_0293.
- Maltohexaose [extracellular space] → Maltohexaose [periplasm]. maltohexaose transport via diffusion (extracellular to periplasm) irreversible, encoded by BWG_3750.
- Maltopentaose [extracellular space] → Maltopentaose [periplasm]. maltopentaoseMaltotriose transport via diffusion (extracellular to periplasm) irreversible, encoded by BWG_3750.
- Maltotriose [extracellular space] → Maltotriose [periplasm]. Maltotriose transport via diffusion (extracellular to periplasm) irreversible, encoded by BWG_3750.
- Maltotetraose [extracellular space] → Maltotetraose [periplasm]. maltotetraoseMaltotriose transport via diffusion (extracellular to periplasm) irreversible, encoded by BWG_3750.
- Maltose [extracellular space] → Maltose [periplasm]. maltoseMaltotriose transport via diffusion (extracellular to periplasm) irreversible, encoded by BWG_3750.
- H+ [periplasm] + minocycline [periplasm] → H+ [cytosol] + minocycline [extracellular space]. Minocycline transport via TolC system, encoded by BWG_0344 and BWG_2232 and BWG_2748.
- myo-Inositol hexakisphosphate [extracellular space] → myo-Inositol hexakisphosphate [periplasm]. myo-inositol phosphate transport via diffusion (extracellular to periplasm), no gene assigned.
- octadecanoate (n-C18:0) [extracellular space] → octadecanoate (n-C18:0) [periplasm]. Octadecanoate transport via facilitated irreversible diffusion (extracellular to periplasm), encoded by BWG_2116.
- octadecenoate (n-C18:1) [extracellular space] → octadecenoate (n-C18:1) [periplasm]. Octadecenoate (n-C18:1) transport via facilitated irreversible diffusion (extracellular to periplasm), encoded by BWG_2116.
- Protoheme [periplasm] → Protoheme [extracellular space]. protoheme transport irreversible out via diffusion (periplasm to extracellular), no gene assigned.
- tetradecanoate (n-C14:0) [extracellular space] → tetradecanoate (n-C14:0) [periplasm]. Tetradecanoate transport via facilitated irreversible diffusion (extracellular to periplasm), encoded by BWG_2116.
- tetradecenoate (n-C14:1) [extracellular space] → tetradecenoate (n-C14:1) [periplasm]. Tetradecenoate transport via facilitated irreversible diffusion (extracellular to periplasm), encoded by BWG_2116.
- H+ [periplasm] + tetracycline [periplasm] → H+ [cytosol] + tetracycline [extracellular space]. Tetracycline transport via TolC system, encoded by BWG_0344 and BWG_2232 and BWG_2748.
- Uridine [extracellular space] ⇌ Uridine [periplasm]. uridine transport via diffusion (extracellular to periplasm), encoded by BWG_0293.
- H+ [periplasm] + Salmochelin-S4-Fe-III [extracellular space] → H+ [cytosol] + Salmochelin-S4-Fe-III [periplasm]. Salmochelin S4 Fe III transport via ton system extracellular, encoded by (BWG_0456 or BWG_1937) and (BWG_1081 and BWG_2720 and BWG_2721).
- 4-Hydroxyphenylacetate [extracellular space] ⇌ 4-Hydroxyphenylacetate [periplasm]. 4-hydroxyphenylacetate transport via diffusion (extracellular to periplasm), encoded by BWG_0223 or BWG_0781 or BWG_1205 or BWG_1989.
- novobiocin [extracellular space] ⇌ novobiocin [periplasm]. Novobiocin transport via diffusion (extracellular to periplasm), spontaneous (no gene).
- H+ [periplasm] + novobiocin [periplasm] → H+ [cytosol] + novobiocin [extracellular space]. Novobiocin transport via TolC system, encoded by BWG_0344 and BWG_2232 and BWG_2748.
- rifampin [extracellular space] ⇌ rifampin [periplasm]. Rifampin transport via diffusion (extracellular to periplasm), spontaneous (no gene).
- H+ [periplasm] + rifampin [periplasm] → H+ [cytosol] + rifampin [extracellular space]. Rifampin transport via TolC system, encoded by BWG_0344 and BWG_2232 and BWG_2748.